Pathway: Cysteine and methionine metabolism - Limosilactobacillus reuteri subsp. reuteri JCM 1112
KEGG pathway lrf00270
Organism: Limosilactobacillus reuteri subsp. reuteri JCM 1112 (Prokaryotes > Bacteria > Bacilli > Limosilactobacillus)
Derived from the reference map by orthology, which does not show that the pathway is active here.
Class: Metabolism > Amino acid metabolism

[Cysteine biosynthesis, serine => cysteine (module M00021, complete in this genome)]
1) L-Serine <=> O-Acetyl-L-serine. L-Serine + Acetyl-CoA <=> O-Acetyl-L-serine + CoA (R00586, EC 2.3.1.30). Catalysed by serine O-acetyltransferase: LAR_1676.
2) O-Acetyl-L-serine + Hydrogen sulfide => L-Cysteine. O-Acetyl-L-serine + Hydrogen sulfide <=> L-Cysteine + Acetate (R00897, EC 2.5.1.47). Catalysed by cysteine synthase: LAR_1677, LAR_1459.

[Cysteine biosynthesis, methionine => cysteine (module M00609, partly present)]
1) L-Methionine => S-Adenosyl-L-methionine. Orthophosphate + Diphosphate + S-Adenosyl-L-methionine <=> ATP + L-Methionine + H2O (R00177, EC 2.5.1.6). Catalysed by S-adenosylmethionine synthetase: LAR_1229.
2) S-Adenosyl-L-methionine => S-Adenosyl-L-homocysteine. Reaction R10404. No gene is listed for this step.
3) S-Adenosyl-L-homocysteine => S-Ribosyl-L-homocysteine. S-Adenosyl-L-homocysteine + H2O <=> S-Ribosyl-L-homocysteine + Adenine (R00194, EC 3.2.2.9). Catalysed by adenosylhomocysteine nucleosidase: LAR_0582.
4) S-Ribosyl-L-homocysteine => L-Homocysteine. S-Ribosyl-L-homocysteine <=> (S)-4,5-Dihydroxypentane-2,3-dione + L-Homocysteine (R01291, EC 4.4.1.21). Catalysed by S-ribosylhomocysteine lyase: LAR_1486.
5) L-Homocysteine => L-Cystathionine. Reaction R10305. No gene is listed for this step.
6) L-Cystathionine <=> L-Cysteine. Reaction R01001. No gene is listed for this step.

[Further reactions]
- 5'-Methylthioadenosine => 5-Methylthio-D-ribose. 5'-Methylthioadenosine + H2O <=> Adenine + 5-Methylthio-D-ribose (R01401, EC 3.2.2.9). Catalysed by adenosylhomocysteine nucleosidase: LAR_0582.
- 4-Methylthio-2-oxobutanoic acid <=> L-Methionine. L-Glutamine + 4-Methylthio-2-oxobutanoic acid <=> 2-Oxoglutaramate + L-Methionine (R12507, EC 2.6.1.117). Catalysed by L-glutamine---4-(methylsulfanyl)-2-oxobutanoate aminotransferase: LAR_0337.
- L-Aspartate => 4-Phospho-L-aspartate. ATP + L-Aspartate <=> ADP + 4-Phospho-L-aspartate (R00480, EC 2.7.2.4). Catalysed by aspartate kinase: LAR_0591.
- 4-Phospho-L-aspartate => L-Aspartate 4-semialdehyde. L-Aspartate 4-semialdehyde + Orthophosphate + NADP+ <=> 4-Phospho-L-aspartate + NADPH + H+ (R02291, EC 1.2.1.11). Catalysed by aspartate-semialdehyde dehydrogenase: LAR_0598.
- L-Cystathionine => L-Homocysteine. L-Cystathionine + H2O <=> L-Homocysteine + Ammonia + Pyruvate (R01286, EC 4.4.1.13). Catalysed by cysteine-S-conjugate beta-lyase: LAR_0281; cysteine-S-conjugate beta-lyase: LAR_1793.
- L-Homocysteine => L-Methionine. S-Methyl-L-methionine + L-Homocysteine <=> 2 L-Methionine (R11063, EC 2.1.1.10). Catalysed by homocysteine S-methyltransferase: LAR_0993.
- (S)-2-Aminobutanoate => gamma-L-Glutamyl-L-2-aminobutyrate. ATP + L-Glutamate + (S)-2-Aminobutanoate <=> ADP + Orthophosphate + gamma-L-Glutamyl-L-2-aminobutyrate (R10993, EC 6.3.2.2). Catalysed by glutamate---cysteine ligase: LAR_0058, LAR_1314.
- L-Cysteine <=> Pyruvate. L-Cysteine + H2O <=> Hydrogen sulfide + Pyruvate + Ammonia (R00782, EC 4.4.1.13). Catalysed by cysteine-S-conjugate beta-lyase: LAR_0281; cysteine-S-conjugate beta-lyase: LAR_1793.
- Mercaptopyruvate => 3-Mercaptolactate. 3-Mercaptolactate + NAD+ <=> Mercaptopyruvate + NADH + H+ (R03104, EC 1.1.1.27). Catalysed by L-lactate dehydrogenase: LAR_0688, LAR_0185, LAR_1206, LAR_0853, LAR_1785, LAR_1313.
- L-Cystine => Thiocysteine. L-Cystine + H2O <=> Pyruvate + Ammonia + Thiocysteine (R02408, EC 4.4.1.13). Catalysed by cysteine-S-conjugate beta-lyase: LAR_0281; cysteine-S-conjugate beta-lyase: LAR_1793.
- L-Serine => Dehydroalanine. L-Serine <=> Dehydroalanine + H2O (R00590, EC 4.3.1.17). Catalysed by L-serine dehydratase: LAR_1020, LAR_1021.
- O-Phospho-L-serine => L-Cysteine. O-Phospho-L-serine + Hydrogen sulfide <=> L-Cysteine + Orthophosphate (R07274, EC 2.5.1.47). Catalysed by cysteine synthase: LAR_1677, LAR_1459.

[Modules complete in this genome]
- Cysteine biosynthesis, serine => cysteine (M00021)
